One subsystem of iDC1458 (SBGlab/introduccion_a_FLYCOP), a genome-scale metabolic model of an organism or community that the file does not name: 38 reactions and 28 genes.

reaction | equation | compartment | EC | gene rule | PMID
D alanine D alanine dipeptidase | H2O + D Alanyl D alanine → 2 D_Alanine | cytosol | 3.4.13.22 | ECW_m1616 | -
murein D D endopeptidase murein3px4p periplasm | H2O + two disacharide linked murein units tripeptide crosslinked tetrapeptide A2pm >D ala middle of chain → two linked disacharide tetrapeptide and tripeptide murein units uncrosslinked middle of chain | periplasm | - | ECW_m3454 or ECW_m2517 or ECW_m2336 | -
murein lytic transglycosylase murein4p3p periplasm | two linked disacharide tetrapeptide and tripeptide murein units uncrosslinked middle of chain → N Acetyl D glucosamine anhydrous N Acetylmuramyl tripeptide + N Acetyl D glucosamine anhydrous N Acetylmuramyl tetrapeptide | periplasm | - | ECW_m4754 or ECW_m3024 or ECW_m2900 or ECW_m1279 or ECW_m3221 | -
N Acetyl D glucosamine anhydrous N Acetylmuramyl tripeptide amidase periplasm | H2O + N Acetyl D glucosamine anhydrous N Acetylmuramyl tripeptide → L alanine D glutamate meso 2 6 diaminoheptanedioate + N Acetyl D glucosamine anhydrous N Acetylmuramic acid | periplasm | - | ECW_m4531 or ECW_m2663 or ECW_m3059 | -
tripeptide LalaDgluMdap transport via ABC system periplasm | H2O [cytosol] + ATP [cytosol] + L alanine D glutamate meso 2 6 diaminoheptanedioate [periplasm] → H+ [cytosol] + ADP [cytosol] + Phosphate [cytosol] + L alanine D glutamate meso 2 6 diaminoheptanedioate [cytosol] | several | - | ECW_m1427 and ECW_m1336 and ECW_m1337 and ECW_m1338 and ECW_m1339 | -
L alanyl gamma D glutamyl meso diaminopimelate hydrolase | H2O + L alanine D glutamate meso 2 6 diaminoheptanedioate → L alanine D glutamate + meso 2 6 Diaminoheptanedioate | cytosol | - | ECW_m1422 | -
L alanyl gamma glutamate epimerase | L alanine D glutamate ⇌ L alanine L glutamate | cytosol | 5.1.1.20 | ECW_m1421 | -
L alanyl gamma L glutamate peptidase | H2O + L alanine L glutamate → L_Glutamate + L_Alanine | cytosol | 3.4.13.18 | ECW_m0351 | -
UDP N acetylmuramateL alanyl gamma D glutamyl meso diaminopimelate ligase | ATP + L alanine D glutamate meso 2 6 diaminoheptanedioate + UDP N acetylmuramate → H+ + ADP + Phosphate + UDP N acetylmuramoyl L alanyl D gamma glutamyl meso 2 6 diaminopimelate | cytosol | - | ECW_m4594 | -
GlcNAc anhMurNAc transport in via proton symport periplasm | H+ [periplasm] + N Acetyl D glucosamine anhydrous N Acetylmuramic acid [periplasm] → H+ [cytosol] + N Acetyl D glucosamine anhydrous N Acetylmuramic acid [cytosol] | several | - | ECW_m0505 | -
N Acetyl D glucosamine anhydrous N Acetylmuramyl beta 1 4 N acetylglucosaminidase | H2O + N Acetyl D glucosamine anhydrous N Acetylmuramic acid → N Acetyl D glucosamine + 1 6 anhydrous N Acetylmuramate | cytosol | - | ECW_m1215 | -
N acetylglucosamine kinase | ATP + N Acetyl D glucosamine → H+ + ADP + N Acetyl D glucosamine 6 phosphate | cytosol | 2.7.1.59 | ECW_m1227 | -
1 6 anhydrous N Acetylmuramate kinase | H2O + ATP + 1 6 anhydrous N Acetylmuramate → H+ + ADP + N acetylmuramate 6 phosphate | cytosol | - | ECW_m1808 | -
GlcNAc anhMurNAc tripeptide transport in via proton symport periplasm | H+ [periplasm] + N Acetyl D glucosamine anhydrous N Acetylmuramyl tripeptide [periplasm] → H+ [cytosol] + N Acetyl D glucosamine anhydrous N Acetylmuramyl tripeptide [cytosol] | several | - | ECW_m0505 | -
N Acetyl D glucosamine anhydrous N Acetylmuramyl tripeptide amidase | H2O + N Acetyl D glucosamine anhydrous N Acetylmuramyl tripeptide → L alanine D glutamate meso 2 6 diaminoheptanedioate + N Acetyl D glucosamine anhydrous N Acetylmuramic acid | cytosol | - | ECW_m0107 | -
N Acetyl D glucosamine anhydrous N Acetylmuramyl tripeptide beta 1 4 N acetylglucosaminidase | H2O + N Acetyl D glucosamine anhydrous N Acetylmuramyl tripeptide → N Acetyl D glucosamine + 1 6 anhydrous N Acetylmuramyl tripeptide | cytosol | - | ECW_m1215 | -
anhydrous N Acetylmuramyl tripeptide amidase | H2O + 1 6 anhydrous N Acetylmuramyl tripeptide → L alanine D glutamate meso 2 6 diaminoheptanedioate + 1 6 anhydrous N Acetylmuramate | cytosol | - | ECW_m0107 | -
N Acetyl D glucosamine anhydrous N Acetylmuramyl tetrapeptide amidase periplasm | H2O + N Acetyl D glucosamine anhydrous N Acetylmuramyl tetrapeptide → L alanine D glutamate meso 2 6 diaminoheptanedioate D alanine + N Acetyl D glucosamine anhydrous N Acetylmuramic acid | periplasm | - | ECW_m3059 or ECW_m4531 or ECW_m2663 | -
tetrapeptide L D carboxypeptidase periplasm | H2O + L alanine D glutamate meso 2 6 diaminoheptanedioate D alanine → L alanine D glutamate meso 2 6 diaminoheptanedioate + D_Alanine | periplasm | - | - | -
tetrapeptide LalaDgluMdapDala transport via ABC system periplasm | H2O [cytosol] + ATP [cytosol] + L alanine D glutamate meso 2 6 diaminoheptanedioate D alanine [periplasm] → H+ [cytosol] + ADP [cytosol] + Phosphate [cytosol] + L alanine D glutamate meso 2 6 diaminoheptanedioate D alanine [cytosol] | several | - | ECW_m1335 and ECW_m1336 and ECW_m1337 and ECW_m1338 and ECW_m1339 | -
tetrapeptide L D carboxypeptidase | H2O + L alanine D glutamate meso 2 6 diaminoheptanedioate D alanine → L alanine D glutamate meso 2 6 diaminoheptanedioate + D_Alanine | cytosol | - | ECW_m1278 | -
UDP N acetylmuramateL alanyl gamma D glutamyl meso diaminopimelate D alanine ligase | ATP + L alanine D glutamate meso 2 6 diaminoheptanedioate D alanine + UDP N acetylmuramate → H+ + ADP + Phosphate + UDP N acetylmuramoyl L alanyl D gamma glutamyl meso 2 6 diaminopimelate D alanine | cytosol | - | ECW_m4594 | -
UDP N acetylmuramoyl L alanyl D gamma glutamyl meso 2 6 diaminopimelate D alanine L D carboxypeptidase | H2O + UDP N acetylmuramoyl L alanyl D gamma glutamyl meso 2 6 diaminopimelate D alanine → D_Alanine + UDP N acetylmuramoyl L alanyl D gamma glutamyl meso 2 6 diaminopimelate | cytosol | - | ECW_m1278 | -
N Acetyl D glucosamine anhydrous N Acetylmuramyl tetrapeptide L D carboxypeptidase periplasmic | H2O + N Acetyl D glucosamine anhydrous N Acetylmuramyl tetrapeptide → D_Alanine + N Acetyl D glucosamine anhydrous N Acetylmuramyl tripeptide | periplasm | - | - | -
GlcNAc anhMurNAc tetrapeptide transport in via proton symport periplasm | H+ [periplasm] + N Acetyl D glucosamine anhydrous N Acetylmuramyl tetrapeptide [periplasm] → H+ [cytosol] + N Acetyl D glucosamine anhydrous N Acetylmuramyl tetrapeptide [cytosol] | several | - | ECW_m0505 | -
N Acetyl D glucosamine anhydrous N Acetylmuramyl tetrapeptide amidase | H2O + N Acetyl D glucosamine anhydrous N Acetylmuramyl tetrapeptide → L alanine D glutamate meso 2 6 diaminoheptanedioate D alanine + N Acetyl D glucosamine anhydrous N Acetylmuramic acid | cytosol | - | ECW_m0107 | -
N Acetyl D glucosamine anhydrous N Acetylmuramyl tetrapeptide L D carboxypeptidase | H2O + N Acetyl D glucosamine anhydrous N Acetylmuramyl tetrapeptide → D_Alanine + N Acetyl D glucosamine anhydrous N Acetylmuramyl tripeptide | cytosol | - | ECW_m1278 | -
N Acetyl D glucosamine anhydrous N Acetylmuramyl tetrapeptide beta 1 4 N acetylglucosaminidase | H2O + N Acetyl D glucosamine anhydrous N Acetylmuramyl tetrapeptide → N Acetyl D glucosamine + 1 6 anhydrous N Acetylmuramyl tetrapeptide | cytosol | - | ECW_m1215 | -
anhydrous N Acetylmuramyl tetrapeptide amidase | H2O + 1 6 anhydrous N Acetylmuramyl tetrapeptide → L alanine D glutamate meso 2 6 diaminoheptanedioate D alanine + 1 6 anhydrous N Acetylmuramate | cytosol | - | ECW_m0107 | -
anhydrous N Acetylmuramyl tetrapeptide L D carboxypeptidase | H2O + 1 6 anhydrous N Acetylmuramyl tetrapeptide → D_Alanine + 1 6 anhydrous N Acetylmuramyl tripeptide | cytosol | - | ECW_m1278 | -
murein D D endopeptidase murein5px4p periplasm | H2O + two disacharide linked murein units pentapeptide crosslinked tetrapeptide A2pm >D ala middle of chain → two linked disacharide pentapeptide and tetrapeptide murein units uncrosslinked middle of chain | periplasm | - | ECW_m3454 or ECW_m2517 or ECW_m2336 | -
murein D D endopeptidase murein4px4px4p periplasm | H2O + three disacharide linked murein units tetrapeptide crosslinked tetrapeptide A2pm >D ala tetrapeptide corsslinked tetrapeptide A2pm >D ala middle of chain → three disacharide linked murein units tetrapeptide crosslinked tetrapeptide A2pm >D ala one uncrosslinked tetrapaptide middle of chain | periplasm | - | ECW_m3454 or ECW_m2517 or ECW_m2336 | -
murein lytic transglycosylase murein4px4p4p periplasm | three disacharide linked murein units tetrapeptide crosslinked tetrapeptide A2pm >D ala one uncrosslinked tetrapaptide middle of chain → N Acetyl D glucosamine anhydrous N Acetylmuramyl tetrapeptide + two disacharide linked murein units tetrapeptide corsslinked tetrapeptide A2pm >D ala middle of chain | periplasm | - | ECW_m4754 or ECW_m3024 or ECW_m2900 or ECW_m1279 or ECW_m3221 | -
murein D D endopeptidase murein4px4p periplasm | H2O + two disacharide linked murein units tetrapeptide corsslinked tetrapeptide A2pm >D ala middle of chain → two linked disacharide tetrapeptide murein units uncrosslinked middle of chain | periplasm | - | ECW_m3454 or ECW_m2517 or ECW_m2336 | -
murein lytic transglycosylase murein4p4p periplasm | two linked disacharide tetrapeptide murein units uncrosslinked middle of chain → 2 N Acetyl D glucosamine anhydrous N Acetylmuramyl tetrapeptide | periplasm | - | ECW_m4754 or ECW_m3024 or ECW_m2900 or ECW_m1279 or ECW_m3221 | -
murein L D endopeptidase murein3px3p periplasm | H2O + two disacharide linked murein units tripeptide crosslinked tripeptide A2pm >A2pm middle of chain → two linked disacharide tripeptide murein units uncrosslinked middle of chain | periplasm | - | - | -
murein lytic transglycosylase murein3p3p periplasm | two linked disacharide tripeptide murein units uncrosslinked middle of chain → 2 N Acetyl D glucosamine anhydrous N Acetylmuramyl tripeptide | periplasm | - | ECW_m4754 or ECW_m3024 or ECW_m2900 or ECW_m1279 or ECW_m3221 | -
murein L D endopeptidase murein5px3p periplasm | H2O + two disacharide linked murein units pentapeptide corsslinked tripeptide A2pm >A2pm middle of chain → two linked disacharide pentapeptide and tripeptide murein units uncrosslinked middle of chain | periplasm | - | - | -

Subsystem: Murein Recycling